Path2Models BMID000000140365: beta-Alanine metabolism
Organism: Bacillus halodurans (strain ATCC BAA-125 / DSM 18197 / FERM 7344 / JCM 9153 / C-125)
13 reactions and 16 genes.
The model assigns no subsystems; reactions are grouped by the KEGG pathway of their KEGG reaction, so a group may be only a fragment of its pathway. Arrows are two-way because the pipeline did not curate directions.

- H(+) + 5'-S-methyl-5'-thioadenosine + spermine(4+) <=> spermidine(3+) + S-adenosylmethioninaminium in the intracellular. S-adenosylmethioninamine:spermidine 3-aminopropyltransferase (EC 2.5.1.16, 2.5.1.22), encoded by BH3811.
- H(+) + diphosphate(3-) + AMP + (R)-pantothenate <=> beta-alanine zwitterion + ATP + (R)-pantoate in the intracellular. (R)-Pantoate:beta-alanine ligase (AMP-forming) (EC 6.3.2.1), encoded by BH1688 or MetaCyc_GJC5_1772_MONOMER.
- 3-oxopropanoate + L-glutamate <=> beta-alanine zwitterion + 2-oxoglutarate in the intracellular. beta-alanine:2-oxoglutarate aminotransferase (EC 2.6.1.19, 2.6.1.55), encoded by BH0991 or MetaCyc_GJC5_1069_MONOMER.
- H(+) + L-aspartate(1-) <=> CO(2) + beta-alanine zwitterion in the intracellular. L-aspartate 1-carboxy-lyase (beta-alanine-forming) (EC 4.1.1.11, 4.1.1.15), encoded by BH1689 or MetaCyc_GJC5_1773_MONOMER.
- H2O + 3-ammoniopropanal + NAD(+) <=> 2 H(+) + NADH(2-) + beta-alanine zwitterion in the intracellular. 3-aminopropanal:NAD+ oxidoreductase (EC 1.2.1.-, 1.2.1.19, 1.2.1.3, 1.2.1.5, 1.2.1.8), encoded by BH0539 or BH0681 or BH0865 or BH1005 or BH2010.
- 3-oxopropanoate + L-alanine zwitterion <=> beta-alanine zwitterion + pyruvate in the intracellular. L-Alanine:3-oxopropanoate aminotransferase (EC 2.6.1.18), encoded by BH0991.
- 2 H(+) + H2O + N-carbamoyl-beta-alaninate <=> CO(2) + beta-alanine zwitterion + NH4(+) in the intracellular. N-Carbamoyl-beta-alanine amidohydrolase (EC 3.5.1.6), no gene assigned.
- CoA + 3-oxopropanoate + NAD(+) <=> NADH(2-) + CO(2) + acetyl-CoA(4-) in the intracellular. 3-Oxopropanoate:NAD+ oxidoreductase (decarboxylating, CoA-acetylating) (EC 1.2.1.-, 1.2.1.18, 1.2.1.27), encoded by BH2312 or MetaCyc_GJC5_2396_MONOMER.
- CO(2) + acetyl-CoA(4-) + NADPH <=> CoA + 3-oxopropanoate + NADP(+) in the intracellular. 3-Oxopropanoate:NADP+ oxidoreductase (decarboxylating, CoA-acetylating) (EC 1.2.1.-, 1.2.1.18), encoded by BH2312 or MetaCyc_GJC5_2402_MONOMER.
- H(+) + NADH(2-) + 3-oxopropanoate <=> NAD(+) + 3-hydroxypropanoate in the intracellular. 3-hydroxypropanoate:NAD+ oxidoreductase (EC 1.1.1.59), no gene assigned.
- H2O + 4-ammoniobutanal + NAD(+) <=> 2 H(+) + NADH(2-) + 4-aminobutanoate in the intracellular. 4-aminobutanal:NAD+ 1-oxidoreductase (EC 1.2.1.-, 1.2.1.19, 1.2.1.3), encoded by BH0539 or BH0681 or BH0865 or BH1005 or BH2010.
- H(+) + uracil + NADPH <=> NADP(+) + 5,6-dihydrouracil in the intracellular. 5,6-Dihydrouracil:NADP+ oxidoreductase (EC 1.3.1.1, 1.3.1.2), no gene assigned.
- H2O + 5,6-dihydrouracil <=> H(+) + N-carbamoyl-beta-alaninate in the intracellular. 5,6-Dihydrouracil amidohydrolase (EC 3.5.2.2), encoded by MetaCyc_GJC5_1968_MONOMER.